One subsystem of EMBL GEMs Corynebacterium kroppenstedtii DSM 44385, a genome-scale metabolic model of Corynebacterium kroppenstedtii DSM 44385: 92 reactions and 28 genes.
The model file names no subsystems; reactions are grouped by the subsystem or pathway that their identifiers have in BiGG, VMH, KEGG or MetaCyc, so a group may be only a fragment of its pathway.

- 1,2-Diacyl-sn-glycerol (didodecanoyl, n-C12:0) [periplasm] → 1,2-Diacyl-sn-glycerol (didodecanoyl, n-C12:0) [cytosol]. 1,2 diacylglycerol transport via flipping (periplasm to cytoplasm, n-C12:0), no gene assigned.
- 1,2-Diacyl-sn-glycerol (ditetradecanoyl, n-C14:0) [periplasm] → 1,2-Diacyl-sn-glycerol (ditetradecanoyl, n-C14:0) [cytosol]. 1,2 diacylglycerol transport via flipping (periplasm to cytoplasm, n-C14:0), no gene assigned.
- 1,2-Diacyl-sn-glycerol (ditetradec-7-enoyl, n-C14:1) [periplasm] → 1,2-Diacyl-sn-glycerol (ditetradec-7-enoyl, n-C14:1) [cytosol]. 1,2 diacylglycerol transport via flipping (periplasm to cytoplasm, n-C14:1), no gene assigned.
- 1,2-Diacyl-sn-glycerol (dihexadec-9-enoyl, n-C16:1) [periplasm] → 1,2-Diacyl-sn-glycerol (dihexadec-9-enoyl, n-C16:1) [cytosol]. 1,2 diacylglycerol transport via flipping (periplasm to cytoplasm, n-C16:1), no gene assigned.
- 1,2-Diacyl-sn-glycerol (dioctadecanoyl, n-C18:0) [periplasm] → 1,2-Diacyl-sn-glycerol (dioctadecanoyl, n-C18:0) [cytosol]. 1,2 diacylglycerol transport via flipping (periplasm to cytoplasm, n-C18:0), no gene assigned.
- 1,2-Diacyl-sn-glycerol (dioctadec-11-enoyl, n-C18:1) [periplasm] → 1,2-Diacyl-sn-glycerol (dioctadec-11-enoyl, n-C18:1) [cytosol]. 1,2 diacylglycerol transport via flipping (periplasm to cytoplasm, n-C18:1), no gene assigned.
- 2-Acyl-sn-glycero-3-phosphoethanolamine (n-C12:0) [periplasm] → 2-Acyl-sn-glycero-3-phosphoethanolamine (n-C12:0) [cytosol]. 2-Acyl-sn-glycero-3-phosphoethanolamine (n-C12:0) transporter via facilitated diffusion (periplasm), no gene assigned.
- 2-Acyl-sn-glycero-3-phosphoethanolamine (n-C14:0) [periplasm] → 2-Acyl-sn-glycero-3-phosphoethanolamine (n-C14:0) [cytosol]. 2-Acyl-sn-glycero-3-phosphoethanolamine (n-C14:0) transporter via facilitated diffusion (periplasm), no gene assigned.
- 2-Acyl-sn-glycero-3-phosphoethanolamine (n-C14:1) [periplasm] → 2-Acyl-sn-glycero-3-phosphoethanolamine (n-C14:1) [cytosol]. 2-Acyl-sn-glycero-3-phosphoethanolamine (n-C14:1) transporter via facilitated diffusion (periplasm), no gene assigned.
- 2-Acyl-sn-glycero-3-phosphoethanolamine (n-C16:0) [periplasm] → 2-Acyl-sn-glycero-3-phosphoethanolamine (n-C16:0) [cytosol]. 2-Acyl-sn-glycero-3-phosphoethanolamine (n-C16:0) transporter via facilitated diffusion (periplasm), no gene assigned.
- 2-Acyl-sn-glycero-3-phosphoethanolamine (n-C16:1) [periplasm] → 2-Acyl-sn-glycero-3-phosphoethanolamine (n-C16:1) [cytosol]. 2-Acyl-sn-glycero-3-phosphoethanolamine (n-C16:1) transporter via facilitated diffusion (periplasm), no gene assigned.
- 2-Acyl-sn-glycero-3-phosphoethanolamine (n-C18:0) [periplasm] → 2-Acyl-sn-glycero-3-phosphoethanolamine (n-C18:0) [cytosol]. 2-Acyl-sn-glycero-3-phosphoethanolamine (n-C18:0) transporter via facilitated diffusion (periplasm), no gene assigned.
- 2-Acyl-sn-glycero-3-phosphoethanolamine (n-C18:1) [periplasm] → 2-Acyl-sn-glycero-3-phosphoethanolamine (n-C18:1) [cytosol]. 2-Acyl-sn-glycero-3-phosphoethanolamine (n-C18:1) transporter via facilitated diffusion (periplasm), no gene assigned.
- 2-Acyl-sn-glycero-3-phosphoglycerol (n-C12:0) [periplasm] → 2-Acyl-sn-glycero-3-phosphoglycerol (n-C12:0) [cytosol]. 2-Acyl-sn-glycero-3-phosphoglycerol (n-C12:0) transporter via facilitated diffusion (periplasm), no gene assigned.
- 2-Acyl-sn-glycero-3-phosphoglycerol (n-C14:0) [periplasm] → 2-Acyl-sn-glycero-3-phosphoglycerol (n-C14:0) [cytosol]. 2-Acyl-sn-glycero-3-phosphoglycerol (n-C14:0) transporter via facilitated diffusion (periplasm), no gene assigned.
- 2-Acyl-sn-glycero-3-phosphoglycerol (n-C14:1) [periplasm] → 2-Acyl-sn-glycero-3-phosphoglycerol (n-C14:1) [cytosol]. 2-Acyl-sn-glycero-3-phosphoglycerol (n-C14:1) transporter via facilitated diffusion (periplasm), no gene assigned.
- 2-Acyl-sn-glycero-3-phosphoglycerol (n-C16:1) [periplasm] → 2-Acyl-sn-glycero-3-phosphoglycerol (n-C16:1) [cytosol]. 2-Acyl-sn-glycero-3-phosphoglycerol (n-C16:1) transporter via facilitated diffusion (periplasm), no gene assigned.
- 2-Acyl-sn-glycero-3-phosphoglycerol (n-C18:0) [periplasm] → 2-Acyl-sn-glycero-3-phosphoglycerol (n-C18:0) [cytosol]. 2-Acyl-sn-glycero-3-phosphoglycerol (n-C18:0) transporter via facilitated diffusion (periplasm), no gene assigned.
- 2-Acyl-sn-glycero-3-phosphoglycerol (n-C18:1) [periplasm] → 2-Acyl-sn-glycero-3-phosphoglycerol (n-C18:1) [cytosol]. 2-Acyl-sn-glycero-3-phosphoglycerol (n-C18:1) transporter via facilitated diffusion (periplasm), no gene assigned.
- H+ [periplasm] + 3,4-Dihydroxybenzoate [periplasm] ⇌ H+ [cytosol] + 3,4-Dihydroxybenzoate [cytosol]. 3,4DHBZ1t LPAREN pp RPAREN, encoded by CKROP_RS01300 [WP_012730941_1].
- 4-Aminobutanoate [periplasm] + H+ [periplasm] → 4-Aminobutanoate [cytosol] + H+ [cytosol]. 4-aminobutyrate transport in via proton symport (periplasm), encoded by CKROP_RS03095 [WP_012731282_1].
- N-Acetylneuraminate [periplasm] + H+ [periplasm] → N-Acetylneuraminate [cytosol] + H+ [cytosol]. N-acetylneuraminate proton symport (periplasm), encoded by CKROP_RS09205 [WP_012732476_1].
- Adenine [periplasm] + H+ [periplasm] ⇌ Adenine [cytosol] + H+ [cytosol]. Adenine transport via proton symport (reversible) (periplasm), encoded by CKROP_RS02155 [WP_012731104_1].
- ATP [cytosol] + H2O [cytosol] + D-Alanyl-D-alanine [periplasm] → ADP [cytosol] + D-Alanyl-D-alanine [cytosol] + H+ [cytosol] + Phosphate [cytosol]. D-alanyl-D-alanine (DalaDala) transport via ABC system (periplasm), no gene assigned.
- ATP [cytosol] + H2O [cytosol] + L-Arginine [periplasm] → ADP [cytosol] + L-Arginine [cytosol] + H+ [cytosol] + Phosphate [cytosol]. L-arginine transport via ABC system (periplasm) (EC 3.6.3.21), encoded by CKROP_RS06735 [WP_012731991_1] and CKROP_RS06740 [WP_012731992_1].
- Agmatine [cytosol] + L-Arginine [periplasm] ⇌ L-Arginine [cytosol] + Agmatine [periplasm]. Arginine/agmatine antiport (periplasm), no gene assigned.
- L-Aspartate [periplasm] + 3 H+ [periplasm] → L-Aspartate [cytosol] + 3 H+ [cytosol]. L-asparate transport via proton symport (3 H) (periplasm), encoded by CKROP_RS06425 [WP_041628854_1].
- ATP [cytosol] + H2O [cytosol] + Calcium [periplasm] → ADP [cytosol] + Calcium [cytosol] + H+ [cytosol] + Phosphate [cytosol]. Calcium transport via ABC system (periplasm) (EC 3.6.3.8), encoded by CKROP_RS02220 [WP_012731117_1].
- Phosphoenolpyruvate [cytosol] + Cellobiose [extracellular space] → Pyruvate [cytosol] + 6pgg c [cytosol]. Cellobiose transport via PEPPyr PTS, no gene assigned.
- Choline [periplasm] + H+ [periplasm] → Choline [cytosol] + H+ [cytosol]. Choline transport via proton symport (periplasm), encoded by betT [WP_012730908_1].
- D-Carnitine [periplasm] + H+ [periplasm] ⇌ D-Carnitine [cytosol] + H+ [cytosol]. D-carnitine outward transport (H+ antiport), encoded by CKROP_RS06010 [WP_012731850_1].
- L-Carnitine [periplasm] + H+ [periplasm] ⇌ L-Carnitine [cytosol] + H+ [cytosol]. L-carnitine outward transport (H+ antiport), encoded by CKROP_RS06010 [WP_012731850_1].
- ATP [cytosol] + H2O [cytosol] + Crotonobetaine [periplasm] → ADP [cytosol] + Crotonobetaine [cytosol] + H+ [cytosol] + Phosphate [cytosol]. Crotonobetaine transport via ABC system (periplasm), no gene assigned.
- Crotonobetaine [periplasm] + H+ [periplasm] ⇌ Crotonobetaine [cytosol] + H+ [cytosol]. Cronobetaine outward transport (H+ antiport), encoded by CKROP_RS06010 [WP_012731850_1].
- D-Alanine [periplasm] + H+ [periplasm] → D-Alanine [cytosol] + H+ [cytosol]. D-alanine transport in via proton symport (periplasm), no gene assigned.
- H+ [periplasm] + D-Lactate [periplasm] ⇌ H+ [cytosol] + D-Lactate [cytosol]. D-lactate transport via proton symport (periplasm), encoded by WP_012730701.1.
- 2 Phosphate [cytosol] + D-Fructose 6-phosphate [periplasm] → D-Fructose 6-phosphate [cytosol] + 2 Phosphate [periplasm]. Fructose-6-phosphate transport via phosphate antiport (periplasm), encoded by uhpT [WP_012732268_1].
- Formaldehyde [periplasm] ⇌ Formaldehyde [cytosol]. Formaldehyde transport via diffusion (periplasm), spontaneous (no gene).
- GTP [cytosol] + H2O [cytosol] + Fe2+ [periplasm] → Fe2+ [cytosol] + GDP [cytosol] + H+ [cytosol] + Phosphate [cytosol]. Iron (II) transport via ABC system (GTP) (periplasm), encoded by era [WP_012731950_1].
- GTP [cytosol] + H2O [cytosol] + Fe3+ [periplasm] → Fe3+ [cytosol] + GDP [cytosol] + H+ [cytosol] + Phosphate [cytosol]. Iron (III) transport via ABC system (GTP) (periplasm), encoded by era [WP_012731950_1].
- ATP [cytosol] + Enterochelin [cytosol] + H2O [cytosol] → ADP [cytosol] + H+ [cytosol] + Phosphate [cytosol] + Enterochelin [periplasm]. Enterochelin transport2 via ABC system periplasm, encoded by CKROP_RS03200 [WP_012731304_1].
- Fumarate [periplasm] + 3 H+ [periplasm] → Fumarate [cytosol] + 3 H+ [cytosol]. Fumarate transport via proton symport (3 H) (periplasm), encoded by CKROP_RS06425 [WP_041628854_1].
- Succinate [cytosol] + Fumarate [periplasm] ⇌ Fumarate [cytosol] + Succinate [periplasm]. Succinate:fumarate antiporter (periplasm), encoded by CKROP_RS06425 [WP_041628854_1].
- 3 H+ [periplasm] + Succinate [periplasm] → 3 H+ [cytosol] + Succinate [cytosol]. Succintate transport via proton symport (3 H) (periplasm), encoded by CKROP_RS06425 [WP_041628854_1].
- ATP [cytosol] + H2O [cytosol] + Glycerophosphoglycerol [periplasm] → ADP [cytosol] + Glycerophosphoglycerol [cytosol] + H+ [cytosol] + Phosphate [cytosol]. Sn-glycerol-3-phosphoglycerol transport via ABC system (periplasm), no gene assigned.
- 2 Phosphate [cytosol] + D-Glucose 6-phosphate [periplasm] → D-Glucose 6-phosphate [cytosol] + 2 Phosphate [periplasm]. Glucose-6-phosphate transport via phosphate antiport (periplasm), encoded by uhpT [WP_012732268_1].
- 2 Phosphate [cytosol] + D-Glucosamine 6-phosphate [periplasm] → D-Glucosamine 6-phosphate [cytosol] + 2 Phosphate [periplasm]. D-Glucosamine 6-phosphate transport via phosphate antiport (periplasm), encoded by uhpT [WP_012732268_1].
- D-Gluconate [periplasm] + H+ [periplasm] ⇌ D-Gluconate [cytosol] + H+ [cytosol]. D-gluconate transport via proton symport, reversible (periplasm), encoded by CKROP_RS00840 [WP_012730848_1].
- Glycine betaine [periplasm] + H+ [periplasm] → Glycine betaine [cytosol] + H+ [cytosol]. Glycine betaine transport via proton symport (periplasm), encoded by CKROP_RS06010 [WP_012731850_1].
- Phosphate [cytosol] + Glycerol 3-phosphate [periplasm] → Glycerol 3-phosphate [cytosol] + Phosphate [periplasm]. Glycerol-3-phosphate : phosphate antiporter (periplasm), encoded by CKROP_RS02010 [WP_012731080_1].
- Glycolate [periplasm] + H+ [periplasm] ⇌ Glycolate [cytosol] + H+ [cytosol]. Glycolate transport via proton symport, reversible (periplasm), encoded by WP_012730701.1.
- H2O [periplasm] ⇌ H2O [cytosol]. H2O transport via diffusion (periplasm), spontaneous (no gene).
- Myo-Inositol [periplasm] + Sodium [periplasm] → Myo-Inositol [cytosol] + Sodium [cytosol]. Na+/myo-inositol symporter (periplasm), encoded by CKROP_RS01105 [WP_041628720_1].
- H+ [periplasm] + L-Lactate [periplasm] ⇌ H+ [cytosol] + L-Lactate [cytosol]. L-lactate reversible transport via proton symport (periplasm), encoded by WP_012730701.1.
- ATP [cytosol] + H2O [cytosol] + L-Lysine [periplasm] → ADP [cytosol] + H+ [cytosol] + L-Lysine [cytosol] + Phosphate [cytosol]. L-lysine transport via ABC system (periplasm) (EC 3.6.3.21), encoded by CKROP_RS06735 [WP_012731991_1] and CKROP_RS06740 [WP_012731992_1].
- H+ [periplasm] + L-Lysine [periplasm] → H+ [cytosol] + L-Lysine [cytosol]. L-lysine transport in via proton symport (periplasm), encoded by WP_081429425.1.
- 3 H+ [periplasm] + L-Malate [periplasm] → 3 H+ [cytosol] + L-Malate [cytosol]. Malate transport via proton symport (3 H) (periplasm), encoded by CKROP_RS06425 [WP_041628854_1].
- 2 Phosphate [cytosol] + D-Mannose 6-phosphate [periplasm] → D-Mannose 6-phosphate [cytosol] + 2 Phosphate [periplasm]. Mannose-6-phosphate transport via phosphate antiport (periplasm), encoded by uhpT [WP_012732268_1].
- Melibiose [cytosol] + H+ [periplasm] → H+ [cytosol] + Melibiose [periplasm]. Melibiose transport in via antiport (periplasm), encoded by WP_041629512.1.
- H+ [periplasm] + Mn2+ [periplasm] → H+ [cytosol] + Mn2+ [cytosol]. Manganese (Mn+2) transport in via proton symport (periplasm), encoded by CKROP_RS05985 [WP_012731845_1] or (CKROP_RS07775 [WP_012732187_1] and CKROP_RS07780 [WP_012732188_1] and CKROP_RS07785 [WP_012732189_1]).
- ATP [cytosol] + H2O [cytosol] + 1,2-didodecanoyl-sn-glycerol 3-phosphate [cytosol] → ADP [cytosol] + H+ [cytosol] + Phosphate [cytosol] + 1,2-didodecanoyl-sn-glycerol 3-phosphate [periplasm]. Phosphatidate transport via ABC system (n-C12:0, periplasm), encoded by CKROP_RS00310 [WP_012730744_1] or uvrA [WP_012731468_1].
- ATP [cytosol] + H2O [cytosol] + 1,2-ditetradecanoyl-sn-glycerol 3-phosphate [cytosol] → ADP [cytosol] + H+ [cytosol] + Phosphate [cytosol] + 1,2-ditetradecanoyl-sn-glycerol 3-phosphate [periplasm]. Phosphatidate transport via ABC system (n-C14:0, periplasm), encoded by CKROP_RS00310 [WP_012730744_1] or uvrA [WP_012731468_1].
- ATP [cytosol] + H2O [cytosol] + 1,2-ditetradec-7-enoyl-sn-glycerol 3-phosphate [cytosol] → ADP [cytosol] + H+ [cytosol] + Phosphate [cytosol] + 1,2-ditetradec-7-enoyl-sn-glycerol 3-phosphate [periplasm]. Phosphatidate transport via ABC system (n-C14:1, periplasm), encoded by CKROP_RS00310 [WP_012730744_1] or uvrA [WP_012731468_1].
- ATP [cytosol] + H2O [cytosol] + 1,2-dihexadecanoyl-sn-glycerol 3-phosphate [cytosol] → ADP [cytosol] + H+ [cytosol] + Phosphate [cytosol] + 1,2-dihexadecanoyl-sn-glycerol 3-phosphate [periplasm]. Phosphatidate transport via ABC system (n-C16:0, periplasm), encoded by CKROP_RS00310 [WP_012730744_1] or uvrA [WP_012731468_1].
- ATP [cytosol] + H2O [cytosol] + 1,2-dihexadec-9-enoyl-sn-glycerol 3-phosphate [cytosol] → ADP [cytosol] + H+ [cytosol] + Phosphate [cytosol] + 1,2-dihexadec-9-enoyl-sn-glycerol 3-phosphate [periplasm]. Phosphatidate transport via ABC system (n-C16:1, periplasm), encoded by CKROP_RS00310 [WP_012730744_1] or uvrA [WP_012731468_1].
- ATP [cytosol] + H2O [cytosol] + 1,2-dioctadecanoyl-sn-glycerol 3-phosphate [cytosol] → ADP [cytosol] + H+ [cytosol] + Phosphate [cytosol] + 1,2-dioctadecanoyl-sn-glycerol 3-phosphate [periplasm]. Phosphatidate transport via ABC system (n-C18:0, periplasm), encoded by CKROP_RS00310 [WP_012730744_1] or uvrA [WP_012731468_1].
- ATP [cytosol] + H2O [cytosol] + 1,2-dioctadec-11-enoyl-sn-glycerol 3-phosphate [cytosol] → ADP [cytosol] + H+ [cytosol] + Phosphate [cytosol] + 1,2-dioctadec-11-enoyl-sn-glycerol 3-phosphate [periplasm]. Phosphatidate transport via ABC system (n-C18:1, periplasm), encoded by CKROP_RS00310 [WP_012730744_1] or uvrA [WP_012731468_1].
- ATP [cytosol] + H2O [cytosol] + Phosphatidylethanolamine (didodecanoyl, n-C12:0) [cytosol] → ADP [cytosol] + H+ [cytosol] + Phosphate [cytosol] + Phosphatidylethanolamine (didodecanoyl, n-C12:0) [periplasm]. Phosphatidylethanolamine transport via ABC system (n-C12:0, periplasm), encoded by CKROP_RS00310 [WP_012730744_1] or uvrA [WP_012731468_1].
- ATP [cytosol] + H2O [cytosol] + Phosphatidylethanolamine (ditetradecanoyl, n-C14:0) [cytosol] → ADP [cytosol] + H+ [cytosol] + Phosphate [cytosol] + Phosphatidylethanolamine (ditetradecanoyl, n-C14:0) [periplasm]. Phosphatidylethanolamine transport via ABC system (n-C14:0, periplasm), encoded by CKROP_RS00310 [WP_012730744_1] or uvrA [WP_012731468_1].
- ATP [cytosol] + H2O [cytosol] + Phosphatidylethanolamine (ditetradec-7-enoyl, n-C14:1) [cytosol] → ADP [cytosol] + H+ [cytosol] + Phosphate [cytosol] + Phosphatidylethanolamine (ditetradec-7-enoyl, n-C14:1) [periplasm]. Phosphatidylethanolamine transport via ABC system (n-C14:1, periplasm), encoded by CKROP_RS00310 [WP_012730744_1] or uvrA [WP_012731468_1].
- ATP [cytosol] + H2O [cytosol] + Phosphatidylethanolamine (dihexadecanoyl, n-C16:0) [cytosol] → ADP [cytosol] + H+ [cytosol] + Phosphate [cytosol] + Phosphatidylethanolamine (dihexadecanoyl, n-C16:0) [periplasm]. Phosphatidylethanolamine transport via ABC system (n-C16:0, periplasm), encoded by CKROP_RS00310 [WP_012730744_1] or uvrA [WP_012731468_1].
- ATP [cytosol] + H2O [cytosol] + Phosphatidylethanolamine (dihexadec-9enoyl, n-C16:1) [cytosol] → ADP [cytosol] + H+ [cytosol] + Phosphate [cytosol] + Phosphatidylethanolamine (dihexadec-9enoyl, n-C16:1) [periplasm]. Phosphatidylethanolamine transport via ABC system (n-C16:1, periplasm), encoded by CKROP_RS00310 [WP_012730744_1] or uvrA [WP_012731468_1].
- ATP [cytosol] + H2O [cytosol] + Phosphatidylethanolamine (dioctadecanoyl, n-C18:0) [cytosol] → ADP [cytosol] + H+ [cytosol] + Phosphate [cytosol] + Phosphatidylethanolamine (dioctadecanoyl, n-C18:0) [periplasm]. Phosphatidylethanolamine transport via ABC system (n-C18:0, periplasm), encoded by CKROP_RS00310 [WP_012730744_1] or uvrA [WP_012731468_1].
- ATP [cytosol] + H2O [cytosol] + Phosphatidylethanolamine (dioctadec-11-enoyl, n-C18:1) [cytosol] → ADP [cytosol] + H+ [cytosol] + Phosphate [cytosol] + Phosphatidylethanolamine (dioctadec-11-enoyl, n-C18:1) [periplasm]. Phosphatidylethanolamine transport via ABC system (n-C18:1, periplasm), encoded by CKROP_RS00310 [WP_012730744_1] or uvrA [WP_012731468_1].
- ATP [cytosol] + H2O [cytosol] + Phosphatidylglycerol (didodecanoyl, n-C12:0) [cytosol] → ADP [cytosol] + H+ [cytosol] + Phosphate [cytosol] + Phosphatidylglycerol (didodecanoyl, n-C12:0) [periplasm]. Phosphatidylglycerol transport via ABC system (n-C12:0, periplasm), encoded by CKROP_RS00310 [WP_012730744_1] or uvrA [WP_012731468_1].
- ATP [cytosol] + H2O [cytosol] + Phosphatidylglycerol (ditetradecanoyl, n-C14:0) [cytosol] → ADP [cytosol] + H+ [cytosol] + Phosphate [cytosol] + Phosphatidylglycerol (ditetradecanoyl, n-C14:0) [periplasm]. Phosphatidylglycerol transport via ABC system (n-C14:0, periplasm), encoded by CKROP_RS00310 [WP_012730744_1] or uvrA [WP_012731468_1].
- ATP [cytosol] + H2O [cytosol] + Phosphatidylglycerol (ditetradec-7-enoyl, n-C14:1) [cytosol] → ADP [cytosol] + H+ [cytosol] + Phosphate [cytosol] + Phosphatidylglycerol (ditetradec-7-enoyl, n-C14:1) [periplasm]. Phosphatidylglycerol transport via ABC system (n-C14:1, periplasm), encoded by CKROP_RS00310 [WP_012730744_1] or uvrA [WP_012731468_1].
- ATP [cytosol] + H2O [cytosol] + Phosphatidylglycerol (dihexadecanoyl, n-C16:0) [cytosol] → ADP [cytosol] + H+ [cytosol] + Phosphate [cytosol] + Phosphatidylglycerol (dihexadecanoyl, n-C16:0) [periplasm]. Phosphatidylglycerol transport via ABC system (n-C16:0, periplasm), encoded by CKROP_RS00310 [WP_012730744_1] or uvrA [WP_012731468_1].
- ATP [cytosol] + H2O [cytosol] + Phosphatidylglycerol (dihexadec-9-enoyl, n-C16:1) [cytosol] → ADP [cytosol] + H+ [cytosol] + Phosphate [cytosol] + Phosphatidylglycerol (dihexadec-9-enoyl, n-C16:1) [periplasm]. Phosphatidylglycerol transport via ABC system (n-C16:1, periplasm), encoded by CKROP_RS00310 [WP_012730744_1] or uvrA [WP_012731468_1].
- ATP [cytosol] + H2O [cytosol] + Phosphatidylglycerol (dioctadecanoyl, n-C18:0) [cytosol] → ADP [cytosol] + H+ [cytosol] + Phosphate [cytosol] + Phosphatidylglycerol (dioctadecanoyl, n-C18:0) [periplasm]. Phosphatidylglycerol transport via ABC system (n-C18:0, periplasm), encoded by CKROP_RS00310 [WP_012730744_1] or uvrA [WP_012731468_1].
- ATP [cytosol] + H2O [cytosol] + Phosphatidylglycerol (dioctadec-11-enoyl, n-C18:1) [cytosol] → ADP [cytosol] + H+ [cytosol] + Phosphate [cytosol] + Phosphatidylglycerol (dioctadec-11-enoyl, n-C18:1) [periplasm]. Phosphatidylglycerol transport via ABC system (n-C18:1, periplasm), encoded by CKROP_RS00310 [WP_012730744_1] or uvrA [WP_012731468_1].
- ATP [cytosol] + H2O [cytosol] + Protoheme [cytosol] → ADP [cytosol] + H+ [cytosol] + Phosphate [cytosol] + Protoheme [periplasm]. Protoheme transport via ABC system (periplasm) (EC 3.6.3.41), no gene assigned.
- Sodium [periplasm] + Propionate (n-C3:0) [periplasm] → Sodium [cytosol] + Propionate (n-C3:0) [cytosol]. Na+/Propionate symporter (periplasm), encoded by putP [WP_012731938_1].
- H+ [periplasm] + L-Proline [periplasm] ⇌ H+ [cytosol] + L-Proline [cytosol]. L-proline reversible transport via proton symport (periplasm), encoded by CKROP_RS00030 [WP_012730693_1] or CKROP_RS06010 [WP_012731850_1].
- Sodium [periplasm] + L-Proline [periplasm] → Sodium [cytosol] + L-Proline [cytosol]. Na+/Proline-L symporter (periplasm), encoded by putP [WP_012731938_1].
- ATP [cytosol] + H2O [cytosol] + Salmochelin-S4 [cytosol] → ADP [cytosol] + H+ [cytosol] + Phosphate [cytosol] + Salmochelin-S4 [periplasm]. Salmochelin S4 transport via ABC system periplasm, encoded by CKROP_RS03200 [WP_012731304_1].
- H+ [periplasm] + Shikimate [periplasm] → H+ [cytosol] + Shikimate [cytosol]. Shikimate transport in via proton symport (periplasm), encoded by CKROP_RS06010 [WP_012731850_1].
- H+ [periplasm] + Uracil [periplasm] → H+ [cytosol] + Uracil [cytosol]. Uracil transport in via proton symport (periplasm), encoded by WP_012731733.1.
- L-Arabinose [periplasm] + H+ [periplasm] ⇌ L-Arabinose [cytosol] + H+ [cytosol]. L-arabinose transport via proton symport (periplasm), no gene assigned.
- L-Arabinose [cytosol] + H+ [periplasm] → H+ [cytosol] + L-Arabinose [periplasm]. L-arabinose transport via proton antiport (periplasm), encoded by WP_041629512.1.
- Lactose [cytosol] + H+ [periplasm] → H+ [cytosol] + Lactose [periplasm]. Lactose transport via proton aniport (periplasm), encoded by WP_041629512.1.
- H+ [periplasm] + Lactose [periplasm] ⇌ H+ [cytosol] + Lactose [cytosol]. Lactose transport via proton symport (periplasm), no gene assigned.

Subsystem: Transport, Inner Membrane